A KEGG organism pathway
Organism: Mycoplasmopsis bovis CQ-W70 (Prokaryotes > Bacteria > Mycoplasmatota > Mycoplasmopsis)
Genes are placed on KEGG's reference pathway by orthology. The organism may not use every step.
Only part of this genome's gene assignments is listed here.

Genes
  dnaA (K668_00005): chromosomal replication initiator protein [K02313]

The pathway described above: Two-component system - Mycoplasmopsis bovis CQ-W70
KEGG pathway mbq02020
Class: Environmental Information Processing > Signal transduction
